One subsystem of EMBL GEMs Syntrophus gentianae DSM 8423, a genome-scale metabolic model of Syntrophus gentianae DSM 8423: 21 reactions and 29 genes.
The model file names no subsystems; reactions are grouped by the subsystem or pathway that their identifiers have in BiGG, VMH, KEGG or MetaCyc, so a group may be only a fragment of its pathway.

1. 3-deoxy-D-arabino-heptulosonate 7-phosphate synthetase, EC 2.5.1.54
   D-Erythrose 4-phosphate + H2O + Phosphoenolpyruvate -> 2-Dehydro-3-deoxy-D-arabino-heptonate 7-phosphate + Phosphate  (cytosol)
   Genes: WP_093881806.1 or WP_093882243.1 or WP_093882656.1 or WP_093883535.1

2. 3-dehydroquinate synthase, EC 4.2.3.4
   2-Dehydro-3-deoxy-D-arabino-heptonate 7-phosphate -> 3-Dehydroquinate + Phosphate  (cytosol)
   Genes: WP_093882655.1

3. 3-dehydroquinate dehydratase, irreversible, EC 4.2.1.10
   3-Dehydroquinate -> 3-Dehydroshikimate + H2O  (cytosol)
   Genes: WP_093882654.1

4. Shikimate dehydrogenase, EC 1.1.1.282
   3-Dehydroshikimate + H+ + NADPH <-> NADP+ + Shikimate  (cytosol)
   Genes: WP_093882653.1

5. Shikimate kinase, EC 2.7.1.71
   ATP + Shikimate -> ADP + H+ + Shikimate 5-phosphate  (cytosol)
   Genes: WP_093882651.1

6. 3-phosphoshikimate 1-carboxyvinyltransferase, EC 2.5.1.19
   Phosphoenolpyruvate + Shikimate 5-phosphate <-> 5-O-(1-Carboxyvinyl)-3-phosphoshikimate + Phosphate  (cytosol)
   Genes: WP_093882652.1

7. Chorismate synthase, EC 4.2.3.5
   5-O-(1-Carboxyvinyl)-3-phosphoshikimate -> Chorismate + Phosphate  (cytosol)
   Genes: WP_093882650.1

8. Anthranilate synthase, EC 4.1.3.27
   Chorismate + L-Glutamine -> Anthranilate + L-Glutamate + H+ + Pyruvate  (cytosol)
   Genes: WP_093882662.1 or (WP_093882662.1 and WP_093882663.1)

9. Anthranilate phosphoribosyltransferase, EC 2.4.2.18
   Anthranilate + 5-Phospho-alpha-D-ribose 1-diphosphate -> Diphosphate + N-(5-Phospho-D-ribosyl)anthranilate  (cytosol)
   Genes: WP_093882455.1 or WP_093882661.1 or WP_093882662.1

10. Phosphoribosylanthranilate isomerase (irreversible), EC 5.3.1.24
   N-(5-Phospho-D-ribosyl)anthranilate -> 1-(2-Carboxyphenylamino)-1-deoxy-D-ribulose 5-phosphate  (cytosol)
   Genes: WP_093882453.1 or WP_093882659.1

11. Indole-3-glycerol-phosphate synthase, EC 4.1.1.48
   1-(2-Carboxyphenylamino)-1-deoxy-D-ribulose 5-phosphate + H+ -> C'-(3-Indolyl)-glycerol 3-phosphate + CO2 + H2O  (cytosol)
   Genes: WP_093882452.1 or WP_093882660.1

12. Tryptophan synthase (indoleglycerol phosphate), EC 4.2.1.20
   C'-(3-Indolyl)-glycerol 3-phosphate + L-Serine -> Glyceraldehyde 3-phosphate + H2O + L-Tryptophan  (cytosol)
   Genes: (WP_093882657.1 and WP_093882658.1) or (WP_093882657.1 and WP_093882706.1)

13. Tryptophanase (L-tryptophan), EC 4.1.99.1
   H2O + L-Tryptophan <-> Indole + Ammonium + Pyruvate  (cytosol)
   Genes: WP_093884446.1

14. Tryptophan synthase (indole), EC 4.2.1.20
   Indole + L-Serine -> H2O + L-Tryptophan  (cytosol)
   Genes: WP_093882658.1 or WP_093882706.1

15. Tryptophan synthase (indoleglycerol phosphate), EC 4.2.1.20
   C'-(3-Indolyl)-glycerol 3-phosphate -> Glyceraldehyde 3-phosphate + Indole  (cytosol)
   Genes: WP_093882657.1

16. Phenylalanine transaminase, EC 2.6.1.9
   2-Oxoglutarate + L-Phenylalanine <-> L-Glutamate + Phenylpyruvate  (cytosol)
   Genes: WP_093882216.1 or WP_093883300.1 or WP_093883618.1 or WP_093884215.1 or WP_093884337.1

17. Tyrosine transaminase, EC 2.6.1.1, 2.6.1.5, 2.6.1.57
   2-Oxoglutarate + L-Tyrosine <-> 3-(4-Hydroxyphenyl)pyruvate + L-Glutamate  (cytosol)
   Genes: WP_093882216.1 or WP_093883300.1 or WP_093883618.1 or WP_093884215.1 or WP_093884337.1

18. Indolepyruvate ferredoxin oxidoreductase (phenylpyvurate)
   CoA + Phenylpyruvate + Ferredoxin (oxidized form 4:2) <-> CO2 + H+ + Phenylacetyl-CoA + Ferredoxin (reduced form 4:2)  (cytosol)

19. Chorismate mutase, EC 5.4.99.5
   Chorismate -> Prephenate  (cytosol)
   Genes: WP_093883535.1 or WP_093883536.1

20. Prephenate dehydrogenase, EC 1.3.1.12
   NAD+ + Prephenate -> 3-(4-Hydroxyphenyl)pyruvate + CO2 + NADH  (cytosol)
   Genes: WP_093882649.1

21. Prephenate dehydratase, EC 4.2.1.91
   H+ + Prephenate -> CO2 + H2O + Phenylpyruvate  (cytosol)
   Genes: WP_093883536.1

Genes: WP_093882455.1, WP_093882661.1, WP_093882662.1, WP_093882663.1, WP_093883535.1, WP_093883536.1, WP_093882650.1, WP_093881806.1, WP_093882243.1, WP_093882656.1, WP_093882655.1, WP_093882654.1, WP_093882452.1, WP_093882660.1, WP_093882216.1, WP_093883300.1, WP_093883618.1, WP_093884215.1, WP_093884337.1, WP_093882649.1, WP_093882453.1, WP_093882659.1, WP_093882652.1, WP_093882653.1, WP_093882651.1, WP_093884446.1, WP_093882657.1, WP_093882658.1, WP_093882706.1

Subsystem: Tyrosine, Tryptophan, and Phenylalanine Metabolism